CD196 (qBioTurin/EpiCell_CDifficile): Energy metabolism
Organism: Clostridioides difficile CD196
12 reactions and 18 genes.

1. ATP synthase (four protons for one ATP) (ATPS4)
   4 H+ [extracellular space] + phosphate [cytosol] + ADP [cytosol] → 3 H+ [cytosol] + H2O [cytosol] + ATP [cytosol]
   Genes: 645462.11.peg.3475 and 645462.11.peg.3473 and 645462.11.peg.3474 and 645462.11.peg.3478 and 645462.11.peg.3470 and 645462.11.peg.3471 and 645462.11.peg.3472 and 645462.11.peg.3476 and 645462.11.peg.3469

2. formate dehydrogenase (quinone-8: 2 protons) (FDH2), EC 1.2.2.1
   3 H+ [cytosol] + Formate [cytosol] + Ubiquinone-8 [cytosol] → 2 H+ [extracellular space] + CO2 [cytosol] + Ubiquinol-8 [cytosol]
   Genes: 645462.11.peg.3333 or 645462.11.peg.3334 or 645462.11.peg.3335

3. hydrogen:ferredoxin oxidoreductase (HYD4)
   Reduced ferredoxin → Oxidized ferredoxin + Hydrogen  (cytosol)

4. NADH dehydrogenase (ubiquinone-8 ) (NADH5)
   H+ + NADH + Ubiquinone-8 → NAD+ + Ubiquinol-8  (cytosol)
   Genes: 645462.11.peg.1826 or 645462.11.peg.2533

5. nitrite Reductase (NADH) (NTRIR2x), EC 1.7.1.15, 1.7.1.4
   5 H+ + 3 NADH + Nitrite → 3 NAD+ + 2 H2O + Ammonium  (cytosol)
   Genes: 645462.11.peg.193 or 645462.11.peg.194

6. Nitrite reductase (NADP) (NTRIR2y), EC 1.7.1.4
   5 H+ + 3 NADPH + Nitrite → 3 NADP+ + 2 H2O + Ammonium  (cytosol)
   Genes: 645462.11.peg.193 or 645462.11.peg.194

7. Dimethyl sulfoxide reductase (Menaquinol 8) (DMSOR1)
   Menaquinol 8 + Dimethyl sulfoxide → H2O + Menaquinone 8 + Dimethyl sulfide  (cytosol)
   Genes: 645462.11.peg.2170 and 645462.11.peg.2171

8. NADH dehydrogenase (menaquinone-8 & 0 protons) (NADH10)
   H+ + NADH + Menaquinone 8 → NAD+ + Menaquinol 8  (cytosol)
   Genes: 645462.11.peg.1826 or 645462.11.peg.2533

9. Trimethylamine N-oxide reductase (menaquinol 8) (TMAOR1)
   H+ + Menaquinol 8 + Trimethylamine N-oxide → H2O + Menaquinone 8 + trimethylamine  (cytosol)
   Genes: 645462.11.peg.2170 and 645462.11.peg.2171

10. Dimethyl sulfoxide reductase (Demethylmenaquinol 8) (DMSOR2)
   2-Demethylmenaquinol 8 + Dimethyl sulfoxide → H2O + 2-Demethylmenaquinone 8 + Dimethyl sulfide  (cytosol)
   Genes: 645462.11.peg.2170 and 645462.11.peg.2171

11. NADH dehydrogenase (demethylmenaquinone-8 & 0 protons) (NADH9)
   H+ + NADH + 2-Demethylmenaquinone 8 → NAD+ + 2-Demethylmenaquinol 8  (cytosol)
   Genes: 645462.11.peg.1826 or 645462.11.peg.2533

12. Trimethylamine N-oxide reductase (demethylmenaquinol 8) (TMAOR2)
   H+ + 2-Demethylmenaquinol 8 + Trimethylamine N-oxide → H2O + 2-Demethylmenaquinone 8 + trimethylamine  (cytosol)
   Genes: 645462.11.peg.2170 and 645462.11.peg.2171